D2M02 (sirno/niche_expansion_data): genome-scale metabolic model of an organism or community that the file does not name
File D2M02.xml in the GitHub repository sirno/niche_expansion_data.
Description: This model was built with CarveMe version 1.2.2

The model has 1743 reactions, 1214 metabolites and 808 genes. Metabolites by compartment: cytosol 826, periplasm 231, extracellular space 157.
The model file names no subsystems; reactions are grouped by the subsystem or pathway that their identifiers have in BiGG, VMH, KEGG or MetaCyc, so a group may be only a fragment of its pathway.

Subsystems (reactions, genes):
- Glycerophospholipid metabolism: 193, 20
- Exchange and demand reactions: 153, 0
- Transport, Inner Membrane: 147, 60
- Cofactor and Prosthetic Group Biosynthesis: 147, 132
- Cell Envelope Biosynthesis: 114, 39
- Nucleotide Salvage Pathway: 101, 56
- Transport, Outer Membrane Porin: 79, 6
- Transport: 73, 65
- Alternate Carbon Metabolism: 67, 60
- Membrane Lipid Metabolism: 63, 37
- Transport, extracellular: 35, 27
- Inorganic Ion Transport and Metabolism: 33, 36
- Arginine and proline metabolism: 29, 31
- Murein Recycling: 26, 18
- Transport, Outer Membrane: 24, 19
- Purine and Pyrimidine Biosynthesis: 21, 20
- Valine, leucine, and isoleucine metabolism: 20, 19
- Lipopolysaccharide Biosynthesis / Recycling: 20, 19
- Tyrosine, Tryptophan, and Phenylalanine Metabolism: 19, 21
- Oxidative Phosphorylation: 18, 35
- Glycolysis / Gluconeogenesis: 18, 28
- Reactions with no subsystem: 16, 14
- Methionine Metabolism: 15, 10
- Histidine metabolism: 15, 16
- Fatty acid synthesis: 14, 6
- Threonine and Lysine Metabolism: 13, 16
- Cysteine Metabolism: 12, 25
- Pyruvate metabolism: 11, 15
- Pentose phosphate pathway: 11, 11
- Murein Biosynthesis: 11, 7
- Citric Acid Cycle: 10, 15
- Folate Metabolism: 10, 11
- Glycine and Serine Metabolism: 10, 10
- Alanine and Aspartate Metabolism: 7, 10
- Valine, leucine and isoleucine degradation: 7, 2
- Glutamate metabolism: 7, 9
- Anaplerotic Reactions: 7, 8
- Nucleotides and nucleic acids: 6, 1
- Aromatic Compound degradation: 6, 3
- Lipids: 6, 5
- Lysine metabolism: 6, 5
- Fatty Acid Metabolism: 6, 5
- Amino acids and related molecules: 6, 3
- Nitrogen metabolism: 5, 4
- Energy Metabolism: 5, 2
- NAD Metabolism: 5, 2
- Amino Acid Metabolism: 4, 4
- Methylglyoxal Metabolism: 4, 6
- Tyrosine metabolism: 3, 1
- 4 hydroxyphenylacetate catabolism: 3, 1
- Fatty Acid Degradation: 3, 3
- Vitamins and Cofactor Biosynthesis: 3, 2
- Respiratory chain: 3, 2
- Nucleotides: 3, 3
- Fatty acid activation: 3, 1
- Carbohydrates and related molecules: 3, 2
- Glycine, serine, alanine, and threonine metabolism: 3, 2
- Glyoxylate Metabolism: 3, 1
- Glycine, serine and threonine metabolism: 3, 2
- Propanoate metabolism: 2, 2
- Nucleotide Metabolism: 2, 1
- Glycerolipid metabolism: 2, 2
- ATP-driven transport: 2, 2
- Alternate Carbon and Nitrogen source, Amines and Polyamines Metabolism: 2, 1
- Other Amino Acid Metabolism: 2, 3
- Purine metabolism: 2, 0
- Folate biosynthesis: 2, 2
- Riboflavin metabolism: 2, 3
- Galactose metabolism: 2, 0
- Glyoxylate and dicarboxylate metabolism: 2, 2
- Glutathione metabolism: 2, 1
- Central Metabolism: 2, 4
- Pyrimidine metabolism: 2, 1
- Oxidoreduction of electron transfer metabolites: 2, 2
- Biomass and maintenance functions: 2, 4
- Gluconeogenesis: 2, 1
- 1 2 Propanediol Catabolism: 1, 0
- Benzoate degradation: 1, 0
- Alternate Carbon, Butanediol Metabolism: 1, 1
- Coenzymes and prosthetic groups: 1, 0
- IMP Biosynthesis: 1, 1
- Secondary transporters: 1, 0
- Phenylacetyl-CoA pathway: 1, 1
- Tetrahydrobiopterin: 1, 1
- Methane metabolism: 1, 2
- Iron uptake and metabolism: 1, 2
- Glycolysis: 1, 1
- Membrane Metabolism: 1, 0
- DGLU transport: 1, 0
- Butanoate metabolism: 1, 1
- Terpenoid backbone biosynthesis: 1, 1
- Citrate cycle (TCA cycle): 1, 1
- Fatty acid elongation: 1, 4
- Channel-type facilitator: 1, 5
- Anaplerotic Pathway: 1, 1
- Starch and sucrose metabolism: 1, 1
- Polyprenyl Metabolism: 1, 1
- Other: 1, 0
- Redox Metabolism: 1, 0
- Nitrite metabolism: 1, 1
- ORN transport: 1, 2
- Aromatic Acid Breakdown: 1, 1
- TCA cycle: 1, 0
- Phenylalanine metabolism: 1, 3
- Homogentisate Pathway: 1, 1
- Putative Transporters: 1, 1
- Calvin cycle/Pentose phosphate pathway: 1, 1
- Vitamin B6 metabolism: 1, 1
- Pyridoxine Metabolism: 1, 1
- Alternate Carbon source: 1, 0
- Carbon fixation: 1, 0
- Glycogen and sucrose metabolism: 1, 0
- Alanine, aspartate and glutamate metabolism: 1, 1
- Sulfur metabolism: 1, 3
- Cofactor and Prosthetic Group Metabolism: 1, 4
- Tryptophan metabolism: 1, 2
- Aminosugar metabolism: 1, 1

Biomass reaction Biomass reaction: 0.000215957 10-Formyltetrahydrofolate + 0.497466 L-Alanine + 0.000215957 S-Adenosyl-L-methionine + 0.286451 L-Arginine + 0.233442 L-Asparagine + 0.233442 L-Aspartate + 52.4155 ATP + 0.00504062 Calcium + 0.00504062 Chloride + 0.000557809 Coenzyme A + 9.68419e-05 Co2+ + 0.129292 CTP + 0.000686609 Cu2+ + 0.0886878 L-Cysteine + 0.0253397 DATP + 0.0261638 DCTP + 0.0261638 DGTP + 0.0253397 DTTP + 0.000215957 Flavin adenine dinucleotide oxidized + 0.00650293 Fe2+ + 0.00756142 Fe3+ + 0.254849 L-Glutamine + 0.254849 L-Glutamate + 0.59329 Glycine + 0.208303 GTP + 47.0666 H2O + 0.0917461 L-Histidine + 0.281354 L-Isoleucine + 0.189029 Potassium + 0.436303 L-Leucine + 0.332324 L-Lysine + 0.148832 L-Methionine + 0.00840103 Magnesium + 0.000215957 5,10-Methylenetetrahydrofolate + 0.000669178 Mn2+ + 9.68419e-05 Menaquinol 8 + 0.00177318 Nicotinamide adenine dinucleotide + 0.000432883 Nicotinamide adenine dinucleotide phosphate + 0.179414 L-Phenylalanine + 0.214074 L-Proline + 0.000215957 Pyridoxal 5'-phosphate + 0.000215957 Riboflavin + 0.208977 L-Serine + 0.004201 Sulfate + 0.000215957 5,6,7,8-Tetrahydrofolate + 0.000215957 Thiamine diphosphate + 0.245675 L-Threonine + 0.0550478 L-Tryptophan + 0.133541 L-Tyrosine + 0.0968419 Undecaprenyl-diphospho-N-acetylmuramoyl-(N-acetylglucosamine)-L-ala-D-glu-meso-2,6-diaminopimeloyl-D-ala-D-ala + 0.139553 UTP + 0.409798 L-Valine + 0.000330231 Zinc => 52.2462 ADP + 52.2462 H+ + 52.242 Phosphate + 0.749462 Diphosphate